Reactions with no subsystem in Homo sapiens (part 5 of 5)
Subsystem of ecModel_batch (SysBioChalmers/EnzymeConstrained_humanModels), a genome-scale metabolic model of Homo sapiens. It holds 1887 reactions and 1887 genes.

1515. draw_prot_Q9BPW9
   35.2267 prot_pool → prot_Q9BPW9  (extracellular)
   Genes: DHRS9

1516. draw_prot_Q9BQ69
   35.5048 prot_pool → prot_Q9BQ69  (extracellular)
   Genes: MACROD1

1517. draw_prot_Q9BQG0
   148.853 prot_pool → prot_Q9BQG0  (extracellular)
   Genes: MYBBP1A

1518. draw_prot_Q9BQG2
   52.0753 prot_pool → prot_Q9BQG2  (extracellular)
   Genes: NUDT12

1519. draw_prot_Q9BQI3
   71.1057 prot_pool → prot_Q9BQI3  (extracellular)
   Genes: EIF2AK1

1520. draw_prot_Q9BQK8
   93.6136 prot_pool → prot_Q9BQK8  (extracellular)
   Genes: LPIN3

1521. draw_prot_Q9BRB3
   84.0819 prot_pool → prot_Q9BRB3  (extracellular)
   Genes: PIGQ

1522. draw_prot_Q9BRC7
   87.5843 prot_pool → prot_Q9BRC7  (extracellular)
   Genes: PLCD4

1523. draw_prot_Q9BRR6
   54.0884 prot_pool → prot_Q9BRR6  (extracellular)
   Genes: ADPGK

1524. draw_prot_Q9BRS2
   65.5823 prot_pool → prot_Q9BRS2  (extracellular)
   Genes: RIOK1

1525. draw_prot_Q9BSD7
   20.7129 prot_pool → prot_Q9BSD7  (extracellular)
   Genes: NTPCR

1526. draw_prot_Q9BT22
   52.5178 prot_pool → prot_Q9BT22  (extracellular)
   Genes: ALG1

1527. draw_prot_Q9BT40
   51.09 prot_pool → prot_Q9BT40  (extracellular)
   Genes: INPP5K

1528. draw_prot_Q9BT43
   25.3337 prot_pool → prot_Q9BT43  (extracellular)
   Genes: POLR3GL

1529. draw_prot_Q9BTE0
   23.3612 prot_pool → prot_Q9BTE0  (extracellular)
   Genes: NAT9

1530. draw_prot_Q9BTU6
   54.0219 prot_pool → prot_Q9BTU6  (extracellular)
   Genes: PI4K2A

1531. draw_prot_Q9BTX1
   76.3042 prot_pool → prot_Q9BTX1  (extracellular)
   Genes: NDC1

1532. draw_prot_Q9BTY2
   54.066 prot_pool → prot_Q9BTY2  (extracellular)
   Genes: FUCA2

1533. draw_prot_Q9BTZ2
   29.5369 prot_pool → prot_Q9BTZ2  (extracellular)
   Genes: DHRS4

1534. draw_prot_Q9BU02
   25.5657 prot_pool → prot_Q9BU02  (extracellular)
   Genes: THTPA

1535. draw_prot_Q9BUB5
   51.342 prot_pool → prot_Q9BUB5  (extracellular)
   Genes: MKNK1

1536. draw_prot_Q9BUI4
   60.6111 prot_pool → prot_Q9BUI4  (extracellular)
   Genes: POLR3C

1537. draw_prot_Q9BUM1
   38.7343 prot_pool → prot_Q9BUM1  (extracellular)
   Genes: G6PC3

1538. draw_prot_Q9BUP3
   27.0486 prot_pool → prot_Q9BUP3  (extracellular)
   Genes: HTATIP2

1539. draw_prot_Q9BUT1
   26.7235 prot_pool → prot_Q9BUT1  (extracellular)
   Genes: BDH2

1540. draw_prot_Q9BV10
   54.6543 prot_pool → prot_Q9BV10  (extracellular)
   Genes: ALG12

1541. draw_prot_Q9BV20
   39.1495 prot_pool → prot_Q9BV20  (extracellular)
   Genes: MRI1

1542. draw_prot_Q9BV23
   38.3304 prot_pool → prot_Q9BV23  (extracellular)
   Genes: ABHD6

1543. draw_prot_Q9BV57
   21.4982 prot_pool → prot_Q9BV57  (extracellular)
   Genes: ADI1

1544. draw_prot_Q9BV79
   40.4616 prot_pool → prot_Q9BV79  (extracellular)
   Genes: MECR

1545. draw_prot_Q9BVG9
   56.2524 prot_pool → prot_Q9BVG9  (extracellular)
   Genes: PTDSS2

1546. draw_prot_Q9BVJ7
   16.588 prot_pool → prot_Q9BVJ7  (extracellular)
   Genes: DUSP23

1547. draw_prot_Q9BVK2
   60.0869 prot_pool → prot_Q9BVK2  (extracellular)
   Genes: ALG8

1548. draw_prot_Q9BVL2
   60.8961 prot_pool → prot_Q9BVL2  (extracellular)
   Genes: NUP58

1549. draw_prot_Q9BVM4
   17.3285 prot_pool → prot_Q9BVM4  (extracellular)
   Genes: GGACT

1550. draw_prot_Q9BVS4
   63.2823 prot_pool → prot_Q9BVS4  (extracellular)
   Genes: RIOK2

1551. draw_prot_Q9BW27
   75.0189 prot_pool → prot_Q9BW27  (extracellular)
   Genes: NUP85

1552. draw_prot_Q9BW60
   32.6624 prot_pool → prot_Q9BW60  (extracellular)
   Genes: ELOVL1

1553. draw_prot_Q9BW72
   11.5284 prot_pool → prot_Q9BW72  (extracellular)
   Genes: HIGD2A

1554. draw_prot_Q9BW91
   39.1246 prot_pool → prot_Q9BW91  (extracellular)
   Genes: NUDT9

1555. draw_prot_Q9BWD1
   41.3505 prot_pool → prot_Q9BWD1  (extracellular)
   Genes: ACAT2

1556. draw_prot_Q9BWT3
   82.8019 prot_pool → prot_Q9BWT3  (extracellular)
   Genes: PAPOLG

1557. draw_prot_Q9BWU1
   56.8018 prot_pool → prot_Q9BWU1  (extracellular)
   Genes: CDK19

1558. draw_prot_Q9BX95
   49.1075 prot_pool → prot_Q9BX95  (extracellular)
   Genes: SGPP1

1559. draw_prot_Q9BXD5
   35.1621 prot_pool → prot_Q9BXD5  (extracellular)
   Genes: NPL

1560. draw_prot_Q9BXM7
   62.7688 prot_pool → prot_Q9BXM7  (extracellular)
   Genes: PINK1

1561. draw_prot_Q9BY32
   21.4454 prot_pool → prot_Q9BY32  (extracellular)
   Genes: ITPA

1562. draw_prot_Q9BY43
   25.098 prot_pool → prot_Q9BY43  (extracellular)
   Genes: CHMP4A

1563. draw_prot_Q9BY49
   32.5439 prot_pool → prot_Q9BY49  (extracellular)
   Genes: PECR

1564. draw_prot_Q9BY50
   21.5421 prot_pool → prot_Q9BY50  (extracellular)
   Genes: SEC11C

1565. draw_prot_Q9BY84
   73.1012 prot_pool → prot_Q9BY84  (extracellular)
   Genes: DUSP16

1566. draw_prot_Q9BYC2
   56.1394 prot_pool → prot_Q9BYC2  (extracellular)
   Genes: OXCT2

1567. draw_prot_Q9BYC5
   66.5151 prot_pool → prot_Q9BYC5  (extracellular)
   Genes: FUT8

1568. draw_prot_Q9BYG0
   44.0523 prot_pool → prot_Q9BYG0  (extracellular)
   Genes: B3GNT5

1569. draw_prot_Q9BYJ1
   80.5428 prot_pool → prot_Q9BYJ1  (extracellular)
   Genes: ALOXE3

1570. draw_prot_Q9BYT3
   57.8302 prot_pool → prot_Q9BYT3  (extracellular)
   Genes: STK33

1571. draw_prot_Q9BYW2
   287.594 prot_pool → prot_Q9BYW2  (extracellular)
   Genes: SETD2

1572. draw_prot_Q9BZ23
   62.6801 prot_pool → prot_Q9BZ23  (extracellular)
   Genes: PANK2

1573. draw_prot_Q9BZ95
   161.611 prot_pool → prot_Q9BZ95  (extracellular)
   Genes: NSD3

1574. draw_prot_Q9BZL6
   96.7496 prot_pool → prot_Q9BZL6  (extracellular)
   Genes: PRKD2

1575. draw_prot_Q9BZM1
   21.067 prot_pool → prot_Q9BZM1  (extracellular)
   Genes: PLA2G12A

1576. draw_prot_Q9BZX2
   29.2988 prot_pool → prot_Q9BZX2  (extracellular)
   Genes: UCK2

1577. draw_prot_Q9C0B5
   77.5442 prot_pool → prot_Q9C0B5  (extracellular)
   Genes: ZDHHC5

1578. draw_prot_Q9C0D9
   45.2283 prot_pool → prot_Q9C0D9  (extracellular)
   Genes: SELENOI

1579. draw_prot_Q9C0I1
   86.1468 prot_pool → prot_Q9C0I1  (extracellular)
   Genes: MTMR12

1580. draw_prot_Q9C0J1
   42.3103 prot_pool → prot_Q9C0J1  (extracellular)
   Genes: B3GNT4

1581. draw_prot_Q9GZS1
   53.9617 prot_pool → prot_Q9GZS1  (extracellular)
   Genes: POLR1E

1582. draw_prot_Q9GZT4
   36.5659 prot_pool → prot_Q9GZT4  (extracellular)
   Genes: SRR

1583. draw_prot_Q9GZU7
   29.2031 prot_pool → prot_Q9GZU7  (extracellular)
   Genes: CTDSP1

1584. draw_prot_Q9GZZ1
   19.3981 prot_pool → prot_Q9GZZ1  (extracellular)
   Genes: NAA50

1585. draw_prot_Q9H008
   29.1651 prot_pool → prot_Q9H008  (extracellular)
   Genes: LHPP

1586. draw_prot_Q9H093
   69.6117 prot_pool → prot_Q9H093  (extracellular)
   Genes: NUAK2

1587. draw_prot_Q9H0A0
   115.729 prot_pool → prot_Q9H0A0  (extracellular)
   Genes: NAT10

1588. draw_prot_Q9H0C8
   42.9061 prot_pool → prot_Q9H0C8  (extracellular)
   Genes: ILKAP

1589. draw_prot_Q9H0K1
   103.915 prot_pool → prot_Q9H0K1  (extracellular)
   Genes: SIK2

1590. draw_prot_Q9H0N5
   14.3653 prot_pool → prot_Q9H0N5  (extracellular)
   Genes: PCBD2

1591. draw_prot_Q9H0P0
   37.9477 prot_pool → prot_Q9H0P0  (extracellular)
   Genes: NT5C3A

1592. draw_prot_Q9H1B5
   96.7665 prot_pool → prot_Q9H1B5  (extracellular)
   Genes: XYLT2

1593. draw_prot_Q9H1D9
   35.6836 prot_pool → prot_Q9H1D9  (extracellular)
   Genes: POLR3F

1594. draw_prot_Q9H1M0
   20.8367 prot_pool → prot_Q9H1M0  (extracellular)
   Genes: NUP62CL

1595. draw_prot_Q9H237
   52.3171 prot_pool → prot_Q9H237  (extracellular)
   Genes: PORCN

1596. draw_prot_Q9H2F3
   41.0158 prot_pool → prot_Q9H2F3  (extracellular)
   Genes: HSD3B7

1597. draw_prot_Q9H2G2
   142.693 prot_pool → prot_Q9H2G2  (extracellular)
   Genes: SLK

1598. draw_prot_Q9H2K8
   105.405 prot_pool → prot_Q9H2K8  (extracellular)
   Genes: TAOK3

1599. draw_prot_Q9H2M3
   40.3538 prot_pool → prot_Q9H2M3  (extracellular)
   Genes: BHMT2

1600. draw_prot_Q9H2U2
   37.9198 prot_pool → prot_Q9H2U2  (extracellular)
   Genes: PPA2

1601. draw_prot_Q9H2X6
   130.965 prot_pool → prot_Q9H2X6  (extracellular)
   Genes: HIPK2

1602. draw_prot_Q9H3H5
   46.0895 prot_pool → prot_Q9H3H5  (extracellular)
   Genes: DPAGT1

1603. draw_prot_Q9H3S4
   27.265 prot_pool → prot_Q9H3S4  (extracellular)
   Genes: TPK1

1604. draw_prot_Q9H3S5
   49.4592 prot_pool → prot_Q9H3S5  (extracellular)
   Genes: PIGM

1605. draw_prot_Q9H3S7
   178.973 prot_pool → prot_Q9H3S7  (extracellular)
   Genes: PTPN23

1606. draw_prot_Q9H422
   133.742 prot_pool → prot_Q9H422  (extracellular)
   Genes: HIPK3

1607. draw_prot_Q9H477
   34.1426 prot_pool → prot_Q9H477  (extracellular)
   Genes: RBKS

1608. draw_prot_Q9H490
   50.0512 prot_pool → prot_Q9H490  (extracellular)
   Genes: PIGU

1609. draw_prot_Q9H4A3
   250.792 prot_pool → prot_Q9H4A3  (extracellular)
   Genes: WNK1

1610. draw_prot_Q9H4A4
   72.5951 prot_pool → prot_Q9H4A4  (extracellular)
   Genes: RNPEP

1611. draw_prot_Q9H4B4
   71.6289 prot_pool → prot_Q9H4B4  (extracellular)
   Genes: PLK3

1612. draw_prot_Q9H4F1
   34.2003 prot_pool → prot_Q9H4F1  (extracellular)
   Genes: ST6GALNAC4

1613. draw_prot_Q9H553
   47.0911 prot_pool → prot_Q9H553  (extracellular)
   Genes: ALG2

1614. draw_prot_Q9H5I1
   46.6818 prot_pool → prot_Q9H5I1  (extracellular)
   Genes: SUV39H2

1615. draw_prot_Q9H5J4
   31.3756 prot_pool → prot_Q9H5J4  (extracellular)
   Genes: ELOVL6

1616. draw_prot_Q9H6E5
   93.8465 prot_pool → prot_Q9H6E5  (extracellular)
   Genes: TUT1

1617. draw_prot_Q9H6R6
   47.6623 prot_pool → prot_Q9H6R6  (extracellular)
   Genes: ZDHHC6

1618. draw_prot_Q9H6U8
   69.8628 prot_pool → prot_Q9H6U8  (extracellular)
   Genes: ALG9

1619. draw_prot_Q9H773
   18.6807 prot_pool → prot_Q9H773  (extracellular)
   Genes: DCTPP1

1620. draw_prot_Q9H792
   193.105 prot_pool → prot_Q9H792  (extracellular)
   Genes: PEAK1

1621. draw_prot_Q9H7B4
   49.0968 prot_pool → prot_Q9H7B4  (extracellular)
   Genes: SMYD3

1622. draw_prot_Q9H7X0
   27.4511 prot_pool → prot_Q9H7X0  (extracellular)
   Genes: NAA60

1623. draw_prot_Q9H7Z7
   41.9428 prot_pool → prot_Q9H7Z7  (extracellular)
   Genes: PTGES2

1624. draw_prot_Q9H845
   68.7596 prot_pool → prot_Q9H845  (extracellular)
   Genes: ACAD9

1625. draw_prot_Q9H8P0
   36.521 prot_pool → prot_Q9H8P0  (extracellular)
   Genes: SRD5A3

1626. draw_prot_Q9H8X2
   56.016 prot_pool → prot_Q9H8X2  (extracellular)
   Genes: IPPK

1627. draw_prot_Q9H8X9
   45.9749 prot_pool → prot_Q9H8X9  (extracellular)
   Genes: ZDHHC11

1628. draw_prot_Q9H903
   37.3152 prot_pool → prot_Q9H903  (extracellular)
   Genes: MTHFD2L

1629. draw_prot_Q9H999
   41.0935 prot_pool → prot_Q9H999  (extracellular)
   Genes: PANK3

1630. draw_prot_Q9H9B1
   141.465 prot_pool → prot_Q9H9B1  (extracellular)
   Genes: EHMT1

1631. draw_prot_Q9H9Y6
   128.228 prot_pool → prot_Q9H9Y6  (extracellular)
   Genes: POLR1B

1632. draw_prot_Q9HA47
   31.4344 prot_pool → prot_Q9HA47  (extracellular)
   Genes: UCK1

1633. draw_prot_Q9HA64
   34.412 prot_pool → prot_Q9HA64  (extracellular)
   Genes: FN3KRP

1634. draw_prot_Q9HAB8
   34.0049 prot_pool → prot_Q9HAB8  (extracellular)
   Genes: PPCS

1635. draw_prot_Q9HAN9
   31.9321 prot_pool → prot_Q9HAN9  (extracellular)
   Genes: NMNAT1

1636. draw_prot_Q9HAW9
   59.741 prot_pool → prot_Q9HAW9  (extracellular)
   Genes: ENSG00000242366

1637. draw_prot_Q9HAZ1
   57.4914 prot_pool → prot_Q9HAZ1  (extracellular)
   Genes: CLK4

1638. draw_prot_Q9HBF5
   9.02346 prot_pool → prot_Q9HBF5  (extracellular)
   Genes: ST20

1639. draw_prot_Q9HBH5
   36.8644 prot_pool → prot_Q9HBH5  (extracellular)
   Genes: RDH14

1640. draw_prot_Q9HBH9
   51.8745 prot_pool → prot_Q9HBH9  (extracellular)
   Genes: MKNK2

1641. draw_prot_Q9HBI6
   60.1453 prot_pool → prot_Q9HBI6  (extracellular)
   Genes: CYP4F11

1642. draw_prot_Q9HBU6
   50.9678 prot_pool → prot_Q9HBU6  (extracellular)
   Genes: ETNK1

1643. draw_prot_Q9HBY8
   47.6039 prot_pool → prot_Q9HBY8  (extracellular)
   Genes: SGK2

1644. draw_prot_Q9HC38
   34.7931 prot_pool → prot_Q9HC38  (extracellular)
   Genes: GLOD4

1645. draw_prot_Q9HC98
   35.714 prot_pool → prot_Q9HC98  (extracellular)
   Genes: NEK6

1646. draw_prot_Q9HCC0
   61.3327 prot_pool → prot_Q9HCC0  (extracellular)
   Genes: MCCC2

1647. draw_prot_Q9HCG7
   104.648 prot_pool → prot_Q9HCG7  (extracellular)
   Genes: GBA2

1648. draw_prot_Q9HCL2
   93.7939 prot_pool → prot_Q9HCL2  (extracellular)
   Genes: GPAM

1649. draw_prot_Q9HCP0
   48.5108 prot_pool → prot_Q9HCP0  (extracellular)
   Genes: CSNK1G1

1650. draw_prot_Q9HCQ5
   68.3587 prot_pool → prot_Q9HCQ5  (extracellular)
   Genes: GALNT9

1651. draw_prot_Q9HCU8
   12.4331 prot_pool → prot_Q9HCU8  (extracellular)
   Genes: POLD4

1652. draw_prot_Q9NNW7
   56.5061 prot_pool → prot_Q9NNW7  (extracellular)
   Genes: TXNRD2

1653. draw_prot_Q9NP73
   126.055 prot_pool → prot_Q9NP73  (extracellular)
   Genes: ALG13

1654. draw_prot_Q9NP77
   22.5742 prot_pool → prot_Q9NP77  (extracellular)
   Genes: SSU72

1655. draw_prot_Q9NP80
   88.476 prot_pool → prot_Q9NP80  (extracellular)
   Genes: PNPLA8

1656. draw_prot_Q9NP87
   54.8152 prot_pool → prot_Q9NP87  (extracellular)
   Genes: POLM

1657. draw_prot_Q9NPB1
   25.8616 prot_pool → prot_Q9NPB1  (extracellular)
   Genes: NT5M

1658. draw_prot_Q9NPB8
   76.0341 prot_pool → prot_Q9NPB8  (extracellular)
   Genes: GPCPD1

1659. draw_prot_Q9NPC4
   40.4989 prot_pool → prot_Q9NPC4  (extracellular)
   Genes: A4GALT

1660. draw_prot_Q9NPF2
   41.5545 prot_pool → prot_Q9NPF2  (extracellular)
   Genes: CHST11

1661. draw_prot_Q9NPG8
   39.7864 prot_pool → prot_Q9NPG8  (extracellular)
   Genes: ZDHHC4

1662. draw_prot_Q9NPH0
   48.854 prot_pool → prot_Q9NPH0  (extracellular)
   Genes: ACP6

1663. draw_prot_Q9NPH2
   61.0673 prot_pool → prot_Q9NPH2  (extracellular)
   Genes: ISYNA1

1664. draw_prot_Q9NPJ3
   14.9603 prot_pool → prot_Q9NPJ3  (extracellular)
   Genes: ACOT13

1665. draw_prot_Q9NQ88
   30.0622 prot_pool → prot_Q9NQ88  (extracellular)
   Genes: TIGAR

1666. draw_prot_Q9NQR1
   42.8895 prot_pool → prot_Q9NQR1  (extracellular)
   Genes: KMT5A

1667. draw_prot_Q9NQR4
   30.6076 prot_pool → prot_Q9NQR4  (extracellular)
   Genes: NIT2

1668. draw_prot_Q9NR19
   78.5788 prot_pool → prot_Q9NR19  (extracellular)
   Genes: ACSS2

1669. draw_prot_Q9NR20
   59.6078 prot_pool → prot_Q9NR20  (extracellular)
   Genes: DYRK4

1670. draw_prot_Q9NR33
   12.2087 prot_pool → prot_Q9NR33  (extracellular)
   Genes: POLE4

1671. draw_prot_Q9NR45
   40.3071 prot_pool → prot_Q9NR45  (extracellular)
   Genes: NANS

1672. draw_prot_Q9NR48
   332.788 prot_pool → prot_Q9NR48  (extracellular)
   Genes: ASH1L

1673. draw_prot_Q9NR63
   57.5121 prot_pool → prot_Q9NR63  (extracellular)
   Genes: CYP26B1

1674. draw_prot_Q9NR71
   85.515 prot_pool → prot_Q9NR71  (extracellular)
   Genes: ASAH2

1675. draw_prot_Q9NRA0
   69.2171 prot_pool → prot_Q9NRA0  (extracellular)
   Genes: SPHK2

1676. draw_prot_Q9NRB3
   48.4141 prot_pool → prot_Q9NRB3  (extracellular)
   Genes: CHST12

1677. draw_prot_Q9NRC8
   44.8981 prot_pool → prot_Q9NRC8  (extracellular)
   Genes: SIRT7

1678. draw_prot_Q9NRF8
   65.6769 prot_pool → prot_Q9NRF8  (extracellular)
   Genes: CTPS2

1679. draw_prot_Q9NRF9
   16.8593 prot_pool → prot_Q9NRF9  (extracellular)
   Genes: POLE3

1680. draw_prot_Q9NRG9
   59.5738 prot_pool → prot_Q9NRG9  (extracellular)
   Genes: AAAS

1681. draw_prot_Q9NRH2
   84.2756 prot_pool → prot_Q9NRH2  (extracellular)
   Genes: SNRK

1682. draw_prot_Q9NRM7
   120.135 prot_pool → prot_Q9NRM7  (extracellular)
   Genes: LATS2

1683. draw_prot_Q9NRN7
   35.7756 prot_pool → prot_Q9NRN7  (extracellular)
   Genes: AASDHPPT

1684. draw_prot_Q9NRP7
   143.995 prot_pool → prot_Q9NRP7  (extracellular)
   Genes: STK36

1685. draw_prot_Q9NRR6
   70.2051 prot_pool → prot_Q9NRR6  (extracellular)
   Genes: INPP5E

1686. draw_prot_Q9NRW4
   20.9098 prot_pool → prot_Q9NRW4  (extracellular)
   Genes: DUSP22

1687. draw_prot_Q9NRX4
   13.8324 prot_pool → prot_Q9NRX4  (extracellular)
   Genes: PHPT1

1688. draw_prot_Q9NRZ5
   44.0208 prot_pool → prot_Q9NRZ5  (extracellular)
   Genes: AGPAT4

1689. draw_prot_Q9NRZ7
   43.3804 prot_pool → prot_Q9NRZ7  (extracellular)
   Genes: AGPAT3

1690. draw_prot_Q9NS00
   42.2023 prot_pool → prot_Q9NS00  (extracellular)
   Genes: C1GALT1

1691. draw_prot_Q9NS84
   54.2661 prot_pool → prot_Q9NS84  (extracellular)
   Genes: CHST7

1692. draw_prot_Q9NSD9
   66.1149 prot_pool → prot_Q9NSD9  (extracellular)
   Genes: FARSB

1693. draw_prot_Q9NSU2
   38.9229 prot_pool → prot_Q9NSU2  (extracellular)
   Genes: TREX1

1694. draw_prot_Q9NSY1
   129.17 prot_pool → prot_Q9NSY1  (extracellular)
   Genes: BMP2K

1695. draw_prot_Q9NTG7
   43.5729 prot_pool → prot_Q9NTG7  (extracellular)
   Genes: SIRT3

1696. draw_prot_Q9NTJ4
   115.834 prot_pool → prot_Q9NTJ4  (extracellular)
   Genes: MAN2C1

1697. draw_prot_Q9NTJ5
   66.9662 prot_pool → prot_Q9NTJ5  (extracellular)
   Genes: SACM1L

1698. draw_prot_Q9NUD9
   55.7122 prot_pool → prot_Q9NUD9  (extracellular)
   Genes: PIGV

1699. draw_prot_Q9NUE0
   42.0305 prot_pool → prot_Q9NUE0  (extracellular)
   Genes: ZDHHC18

1700. draw_prot_Q9NUI1
   30.7774 prot_pool → prot_Q9NUI1  (extracellular)
   Genes: DECR2

1701. draw_prot_Q9NUN7
   31.5511 prot_pool → prot_Q9NUN7  (extracellular)
   Genes: ACER3

1702. draw_prot_Q9NUQ2
   42.0718 prot_pool → prot_Q9NUQ2  (extracellular)
   Genes: AGPAT5

1703. draw_prot_Q9NUV7
   62.0488 prot_pool → prot_Q9NUV7  (extracellular)
   Genes: SPTLC3

1704. draw_prot_Q9NVE7
   85.9901 prot_pool → prot_Q9NVE7  (extracellular)
   Genes: PANK4

1705. draw_prot_Q9NVH6
   49.5169 prot_pool → prot_Q9NVH6  (extracellular)
   Genes: TMLHE

1706. draw_prot_Q9NVS9
   29.9877 prot_pool → prot_Q9NVS9  (extracellular)
   Genes: PNPO

1707. draw_prot_Q9NVU0
   79.8974 prot_pool → prot_Q9NVU0  (extracellular)
   Genes: POLR3E

1708. draw_prot_Q9NVV4
   66.171 prot_pool → prot_Q9NVV4  (extracellular)
   Genes: MTPAP

1709. draw_prot_Q9NW08
   127.784 prot_pool → prot_Q9NW08  (extracellular)
   Genes: POLR3B

1710. draw_prot_Q9NWM0
   61.8186 prot_pool → prot_Q9NWM0  (extracellular)
   Genes: SMOX

1711. draw_prot_Q9NWU1
   48.8424 prot_pool → prot_Q9NWU1  (extracellular)
   Genes: OXSM

1712. draw_prot_Q9NWW6
   23.1932 prot_pool → prot_Q9NWW6  (extracellular)
   Genes: NMRK1

1713. draw_prot_Q9NWZ3
   51.5292 prot_pool → prot_Q9NWZ3  (extracellular)
   Genes: IRAK4

1714. draw_prot_Q9NWZ5
   61.1406 prot_pool → prot_Q9NWZ5  (extracellular)
   Genes: UCKL1

1715. draw_prot_Q9NX14
   17.3165 prot_pool → prot_Q9NX14  (extracellular)
   Genes: NDUFB11

1716. draw_prot_Q9NX62
   38.681 prot_pool → prot_Q9NX62  (extracellular)
   Genes: BPNT2

1717. draw_prot_Q9NXA8
   33.8806 prot_pool → prot_Q9NXA8  (extracellular)
   Genes: SIRT5

1718. draw_prot_Q9NXB9
   34.5843 prot_pool → prot_Q9NXB9  (extracellular)
   Genes: ELOVL2

1719. draw_prot_Q9NXE4
   93.351 prot_pool → prot_Q9NXE4  (extracellular)
   Genes: SMPD4

1720. draw_prot_Q9NXF8
   35.1398 prot_pool → prot_Q9NXF8  (extracellular)
   Genes: ZDHHC7

1721. draw_prot_Q9NXR7
   43.5512 prot_pool → prot_Q9NXR7  (extracellular)
   Genes: BABAM2

1722. draw_prot_Q9NY97
   46.0215 prot_pool → prot_Q9NY97  (extracellular)
   Genes: B3GNT2

1723. draw_prot_Q9NYA1
   42.5174 prot_pool → prot_Q9NYA1  (extracellular)
   Genes: SPHK1

1724. draw_prot_Q9NYG2
   34.1701 prot_pool → prot_Q9NYG2  (extracellular)
   Genes: ZDHHC3

1725. draw_prot_Q9NYL2
   91.1542 prot_pool → prot_Q9NYL2  (extracellular)
   Genes: MAP3K20

1726. draw_prot_Q9NYP7
   35.293 prot_pool → prot_Q9NYP7  (extracellular)
   Genes: ELOVL5

1727. draw_prot_Q9NYU1
   174.733 prot_pool → prot_Q9NYU1  (extracellular)
   Genes: UGGT2

1728. draw_prot_Q9NYU2
   177.188 prot_pool → prot_Q9NYU2  (extracellular)
   Genes: UGGT1

1729. draw_prot_Q9NYV4
   164.154 prot_pool → prot_Q9NYV4  (extracellular)
   Genes: CDK12

1730. draw_prot_Q9NYW8
   82.9935 prot_pool → prot_Q9NYW8  (extracellular)
   Genes: RBAK

1731. draw_prot_Q9NYY3
   78.2359 prot_pool → prot_Q9NYY3  (extracellular)
   Genes: PLK2

1732. draw_prot_Q9NZ01
   36.034 prot_pool → prot_Q9NZ01  (extracellular)
   Genes: TECR

1733. draw_prot_Q9NZC7
   46.6763 prot_pool → prot_Q9NZC7  (extracellular)
   Genes: WWOX

1734. draw_prot_Q9NZJ5
   125.215 prot_pool → prot_Q9NZJ5  (extracellular)
   Genes: EIF2AK3

1735. draw_prot_Q9NZJ6
   41.0536 prot_pool → prot_Q9NZJ6  (extracellular)
   Genes: COQ3

1736. draw_prot_Q9NZJ9
   20.3058 prot_pool → prot_Q9NZJ9  (extracellular)
   Genes: NUDT4

1737. draw_prot_Q9NZL6
   86.7006 prot_pool → prot_Q9NZL6  (extracellular)
   Genes: RGL1

1738. draw_prot_Q9NZL9
   37.5515 prot_pool → prot_Q9NZL9  (extracellular)
   Genes: MAT2B

1739. draw_prot_Q9P035
   43.159 prot_pool → prot_Q9P035  (extracellular)
   Genes: HACD3

1740. draw_prot_Q9P0J0
   16.6982 prot_pool → prot_Q9P0J0  (extracellular)
   Genes: NDUFA13

1741. draw_prot_Q9P0J1
   61.0535 prot_pool → prot_Q9P0J1  (extracellular)
   Genes: PDP1

1742. draw_prot_Q9P0L0
   27.893 prot_pool → prot_Q9P0L0  (extracellular)
   Genes: VAPA

1743. draw_prot_Q9P1U0
   13.9036 prot_pool → prot_Q9P1U0  (extracellular)
   Genes: POLR1H

1744. draw_prot_Q9P1W9
   34.1902 prot_pool → prot_Q9P1W9  (extracellular)
   Genes: PIM2

1745. draw_prot_Q9P1Z3
   86.0315 prot_pool → prot_Q9P1Z3  (extracellular)
   Genes: HCN3

1746. draw_prot_Q9P212
   258.712 prot_pool → prot_Q9P212  (extracellular)
   Genes: PLCE1

1747. draw_prot_Q9P289
   46.5283 prot_pool → prot_Q9P289  (extracellular)
   Genes: STK26

1748. draw_prot_Q9P2E5
   85.9477 prot_pool → prot_Q9P2E5  (extracellular)
   Genes: CHPF2

1749. draw_prot_Q9P2J5
   134.465 prot_pool → prot_Q9P2J5  (extracellular)
   Genes: LARS1

1750. draw_prot_Q9P2J9
   59.9776 prot_pool → prot_Q9P2J9  (extracellular)
   Genes: PDP2

1751. draw_prot_Q9P2K8
   186.909 prot_pool → prot_Q9P2K8  (extracellular)
   Genes: EIF2AK4

1752. draw_prot_Q9P2R7
   50.3168 prot_pool → prot_Q9P2R7  (extracellular)
   Genes: SUCLA2

1753. draw_prot_Q9P2T1
   37.874 prot_pool → prot_Q9P2T1  (extracellular)
   Genes: GMPR2

1754. draw_prot_Q9P2X0
   10.0936 prot_pool → prot_Q9P2X0  (extracellular)
   Genes: DPM3

1755. draw_prot_Q9UBD9
   25.1758 prot_pool → prot_Q9UBD9  (extracellular)
   Genes: CLCF1

1756. draw_prot_Q9UBE8
   58.2826 prot_pool → prot_Q9UBE8  (extracellular)
   Genes: NLK

1757. draw_prot_Q9UBF8
   91.3782 prot_pool → prot_Q9UBF8  (extracellular)
   Genes: PI4KB

1758. draw_prot_Q9UBM1
   22.1337 prot_pool → prot_Q9UBM1  (extracellular)
   Genes: PEMT

1759. draw_prot_Q9UBM7
   54.4888 prot_pool → prot_Q9UBM7  (extracellular)
   Genes: DHCR7

1760. draw_prot_Q9UBQ0
   20.5055 prot_pool → prot_Q9UBQ0  (extracellular)
   Genes: VPS29

1761. draw_prot_Q9UBQ6
   37.4654 prot_pool → prot_Q9UBQ6  (extracellular)
   Genes: EXTL2

1762. draw_prot_Q9UBQ7
   35.668 prot_pool → prot_Q9UBQ7  (extracellular)
   Genes: GRHPR

1763. draw_prot_Q9UBR2
   33.8676 prot_pool → prot_Q9UBR2  (extracellular)
   Genes: CTSZ

1764. draw_prot_Q9UBS0
   53.4548 prot_pool → prot_Q9UBS0  (extracellular)
   Genes: RPS6KB2

1765. draw_prot_Q9UBT6
   98.8076 prot_pool → prot_Q9UBT6  (extracellular)
   Genes: POLK

1766. draw_prot_Q9UBV7
   37.4055 prot_pool → prot_Q9UBV7  (extracellular)
   Genes: B4GALT7

1767. draw_prot_Q9UBX8
   44.9131 prot_pool → prot_Q9UBX8  (extracellular)
   Genes: B4GALT6

1768. draw_prot_Q9UDR5
   102.131 prot_pool → prot_Q9UDR5  (extracellular)
   Genes: AASS

1769. draw_prot_Q9UDW1
   7.30838 prot_pool → prot_Q9UDW1  (extracellular)
   Genes: UQCR10

1770. draw_prot_Q9UEE5
   46.5577 prot_pool → prot_Q9UEE5  (extracellular)
   Genes: STK17A

1771. draw_prot_Q9UEW8
   59.4736 prot_pool → prot_Q9UEW8  (extracellular)
   Genes: STK39

1772. draw_prot_Q9UG56
   46.6712 prot_pool → prot_Q9UG56  (extracellular)
   Genes: PISD

1773. draw_prot_Q9UGJ0
   63.0658 prot_pool → prot_Q9UGJ0  (extracellular)
   Genes: PRKAG2

1774. draw_prot_Q9UGP5
   63.4819 prot_pool → prot_Q9UGP5  (extracellular)
   Genes: POLL

1775. draw_prot_Q9UHD2
   83.6411 prot_pool → prot_Q9UHD2  (extracellular)
   Genes: TBK1

1776. draw_prot_Q9UHH9
   49.1853 prot_pool → prot_Q9UHH9  (extracellular)
   Genes: IP6K2

1777. draw_prot_Q9UHK6
   42.3864 prot_pool → prot_Q9UHK6  (extracellular)
   Genes: AMACR

1778. draw_prot_Q9UHN1
   54.9105 prot_pool → prot_Q9UHN1  (extracellular)
   Genes: POLG2

1779. draw_prot_Q9UHQ9
   34.0946 prot_pool → prot_Q9UHQ9  (extracellular)
   Genes: CYB5R1

1780. draw_prot_Q9UHY7
   28.9323 prot_pool → prot_Q9UHY7  (extracellular)
   Genes: ENOPH1

1781. draw_prot_Q9UI09
   17.1142 prot_pool → prot_Q9UI09  (extracellular)
   Genes: NDUFA12

1782. draw_prot_Q9UI12
   55.8825 prot_pool → prot_Q9UI12  (extracellular)
   Genes: ATP6V1H

1783. draw_prot_Q9UI17
   96.8097 prot_pool → prot_Q9UI17  (extracellular)
   Genes: DMGDH

1784. draw_prot_Q9UIJ5
   42.0212 prot_pool → prot_Q9UIJ5  (extracellular)
   Genes: ZDHHC2

1785. draw_prot_Q9UIJ7
   25.5652 prot_pool → prot_Q9UIJ7  (extracellular)
   Genes: AK3

1786. draw_prot_Q9UIY3
   33.8925 prot_pool → prot_Q9UIY3  (extracellular)
   Genes: RWDD2A

1787. draw_prot_Q9UJ14
   70.4665 prot_pool → prot_Q9UJ14  (extracellular)
   Genes: GGT7

1788. draw_prot_Q9UJ70
   37.3754 prot_pool → prot_Q9UJ70  (extracellular)
   Genes: NAGK

1789. draw_prot_Q9UJ83
   63.728 prot_pool → prot_Q9UJ83  (extracellular)
   Genes: HACL1

1790. draw_prot_Q9UJA2
   32.5931 prot_pool → prot_Q9UJA2  (extracellular)
   Genes: CRLS1

1791. draw_prot_Q9UKE5
   154.942 prot_pool → prot_Q9UKE5  (extracellular)
   Genes: TNIK

1792. draw_prot_Q9UKG9
   70.1777 prot_pool → prot_Q9UKG9  (extracellular)
   Genes: CROT

1793. draw_prot_Q9UKI8
   86.6989 prot_pool → prot_Q9UKI8  (extracellular)
   Genes: TLK1

1794. draw_prot_Q9UKK9
   24.3273 prot_pool → prot_Q9UKK9  (extracellular)
   Genes: NUDT5

1795. draw_prot_Q9UKM7
   79.5791 prot_pool → prot_Q9UKM7  (extracellular)
   Genes: MAN1B1

1796. draw_prot_Q9UKU7
   45.0694 prot_pool → prot_Q9UKU7  (extracellular)
   Genes: ACAD8

1797. draw_prot_Q9UKX7
   50.1435 prot_pool → prot_Q9UKX7  (extracellular)
   Genes: NUP50

1798. draw_prot_Q9UL01
   109.772 prot_pool → prot_Q9UL01  (extracellular)
   Genes: DSE

1799. draw_prot_Q9UL54
   138.251 prot_pool → prot_Q9UL54  (extracellular)
   Genes: TAOK2

1800. draw_prot_Q9ULC5
   75.99 prot_pool → prot_Q9ULC5  (extracellular)
   Genes: ACSL5

1801. draw_prot_Q9ULC8
   81.4424 prot_pool → prot_Q9ULC8  (extracellular)
   Genes: ZDHHC8

1802. draw_prot_Q9ULL4
   206.846 prot_pool → prot_Q9ULL4  (extracellular)
   Genes: PLXNB3

1803. draw_prot_Q9ULV0
   213.67 prot_pool → prot_Q9ULV0  (extracellular)
   Genes: MYO5B

1804. draw_prot_Q9UMN6
   293.514 prot_pool → prot_Q9UMN6  (extracellular)
   Genes: KMT2B

1805. draw_prot_Q9UMR2
   53.9263 prot_pool → prot_Q9UMR2  (extracellular)
   Genes: DDX19B

1806. draw_prot_Q9UMR5
   34.2251 prot_pool → prot_Q9UMR5  (extracellular)
   Genes: PPT2

1807. draw_prot_Q9UNA4
   83.0052 prot_pool → prot_Q9UNA4  (extracellular)
   Genes: POLI

1808. draw_prot_Q9UNH5
   66.5733 prot_pool → prot_Q9UNH5  (extracellular)
   Genes: CDC14A

1809. draw_prot_Q9UNI6
   37.6871 prot_pool → prot_Q9UNI6  (extracellular)
   Genes: DUSP12

1810. draw_prot_Q9UNP4
   47.9893 prot_pool → prot_Q9UNP4  (extracellular)
   Genes: ST3GAL5

1811. draw_prot_Q9UNU6
   58.0679 prot_pool → prot_Q9UNU6  (extracellular)
   Genes: CYP8B1

1812. draw_prot_Q9UNW1
   55.0508 prot_pool → prot_Q9UNW1  (extracellular)
   Genes: MINPP1

1813. draw_prot_Q9UP65
   60.9381 prot_pool → prot_Q9UP65  (extracellular)
   Genes: PLA2G4C

1814. draw_prot_Q9UPQ8
   59.2673 prot_pool → prot_Q9UPQ8  (extracellular)
   Genes: DOLK

1815. draw_prot_Q9UPQ9
   194.001 prot_pool → prot_Q9UPQ9  (extracellular)
   Genes: TNRC6B

1816. draw_prot_Q9UPS6
   212.802 prot_pool → prot_Q9UPS6  (extracellular)
   Genes: SETD1B

1817. draw_prot_Q9UPZ9
   71.4263 prot_pool → prot_Q9UPZ9  (extracellular)
   Genes: CILK1

1818. draw_prot_Q9UQ07
   48.0135 prot_pool → prot_Q9UQ07  (extracellular)
   Genes: MOK

1819. draw_prot_Q9UQ49
   48.2516 prot_pool → prot_Q9UQ49  (extracellular)
   Genes: NEU3

1820. draw_prot_Q9UQ53
   63.1979 prot_pool → prot_Q9UQ53  (extracellular)
   Genes: MGAT4B

1821. draw_prot_Q9UQ88
   91.3606 prot_pool → prot_Q9UQ88  (extracellular)
   Genes: CDK11A

1822. draw_prot_Q9UQK1
   36.4451 prot_pool → prot_Q9UQK1  (extracellular)
   Genes: PPP1R3C

1823. draw_prot_Q9Y217
   71.9672 prot_pool → prot_Q9Y217  (extracellular)
   Genes: MTMR6

1824. draw_prot_Q9Y223
   79.2741 prot_pool → prot_Q9Y223  (extracellular)
   Genes: GNE

1825. draw_prot_Q9Y227
   70.2547 prot_pool → prot_Q9Y227  (extracellular)
   Genes: ENTPD4

1826. draw_prot_Q9Y233
   88.4116 prot_pool → prot_Q9Y233  (extracellular)
   Genes: ENSG00000112541

1827. draw_prot_Q9Y234
   42.4787 prot_pool → prot_Q9Y234  (extracellular)
   Genes: LIPT1

1828. draw_prot_Q9Y243
   55.7739 prot_pool → prot_Q9Y243  (extracellular)
   Genes: AKT3

1829. draw_prot_Q9Y251
   61.1482 prot_pool → prot_Q9Y251  (extracellular)
   Genes: HPSE

1830. draw_prot_Q9Y253
   78.4128 prot_pool → prot_Q9Y253  (extracellular)
   Genes: POLH

1831. draw_prot_Q9Y259
   45.271 prot_pool → prot_Q9Y259  (extracellular)
   Genes: CHKB

1832. draw_prot_Q9Y274
   38.2132 prot_pool → prot_Q9Y274  (extracellular)
   Genes: ST3GAL6

1833. draw_prot_Q9Y285
   57.5631 prot_pool → prot_Q9Y285  (extracellular)
   Genes: FARSA

1834. draw_prot_Q9Y2A9
   42.5339 prot_pool → prot_Q9Y2A9  (extracellular)
   Genes: B3GNT3

1835. draw_prot_Q9Y2B2
   28.5311 prot_pool → prot_Q9Y2B2  (extracellular)
   Genes: PIGL

1836. draw_prot_Q9Y2C2
   47.6725 prot_pool → prot_Q9Y2C2  (extracellular)
   Genes: UST

1837. draw_prot_Q9Y2C3
   36.1888 prot_pool → prot_Q9Y2C3  (extracellular)
   Genes: B3GALT5

1838. draw_prot_Q9Y2D0
   36.4334 prot_pool → prot_Q9Y2D0  (extracellular)
   Genes: CA5B

1839. draw_prot_Q9Y2E5
   113.978 prot_pool → prot_Q9Y2E5  (extracellular)
   Genes: MAN2B2

1840. draw_prot_Q9Y2H1
   54.0022 prot_pool → prot_Q9Y2H1  (extracellular)
   Genes: STK38L

1841. draw_prot_Q9Y2H2
   128.406 prot_pool → prot_Q9Y2H2  (extracellular)
   Genes: INPP5F

1842. draw_prot_Q9Y2H9
   170.676 prot_pool → prot_Q9Y2H9  (extracellular)
   Genes: MAST1

1843. draw_prot_Q9Y2I7
   237.134 prot_pool → prot_Q9Y2I7  (extracellular)
   Genes: PIKFYVE

1844. draw_prot_Q9Y2K2
   139.979 prot_pool → prot_Q9Y2K2  (extracellular)
   Genes: SIK3

1845. draw_prot_Q9Y2P5
   75.3846 prot_pool → prot_Q9Y2P5  (extracellular)
   Genes: SLC27A5

1846. draw_prot_Q9Y2Q3
   25.4967 prot_pool → prot_Q9Y2Q3  (extracellular)
   Genes: GSTK1

1847. draw_prot_Q9Y2S2
   35.419 prot_pool → prot_Q9Y2S2  (extracellular)
   Genes: CRYL1

1848. draw_prot_Q9Y2U5
   69.7404 prot_pool → prot_Q9Y2U5  (extracellular)
   Genes: MAP3K2

1849. draw_prot_Q9Y2Y1
   12.3359 prot_pool → prot_Q9Y2Y1  (extracellular)
   Genes: POLR3K

1850. draw_prot_Q9Y2Z9
   50.8696 prot_pool → prot_Q9Y2Z9  (extracellular)
   Genes: COQ6

1851. draw_prot_Q9Y303
   43.7476 prot_pool → prot_Q9Y303  (extracellular)
   Genes: AMDHD2

1852. draw_prot_Q9Y305
   49.9013 prot_pool → prot_Q9Y305  (extracellular)
   Genes: ACOT9

1853. draw_prot_Q9Y315
   35.2304 prot_pool → prot_Q9Y315  (extracellular)
   Genes: DERA

1854. draw_prot_Q9Y371
   40.7959 prot_pool → prot_Q9Y371  (extracellular)
   Genes: SH3GLB1

1855. draw_prot_Q9Y397
   40.9152 prot_pool → prot_Q9Y397  (extracellular)
   Genes: ZDHHC9

1856. draw_prot_Q9Y3D8
   20.0612 prot_pool → prot_Q9Y3D8  (extracellular)
   Genes: AK6

1857. draw_prot_Q9Y3L3
   75.713 prot_pool → prot_Q9Y3L3  (extracellular)
   Genes: SH3BP1

1858. draw_prot_Q9Y487
   98.0812 prot_pool → prot_Q9Y487  (extracellular)
   Genes: ATP6V0A2

1859. draw_prot_Q9Y4C5
   57.8569 prot_pool → prot_Q9Y4C5  (extracellular)
   Genes: CHST2

1860. draw_prot_Q9Y4D2
   114.951 prot_pool → prot_Q9Y4D2  (extracellular)
   Genes: DAGLA

1861. draw_prot_Q9Y4K0
   86.7239 prot_pool → prot_Q9Y4K0  (extracellular)
   Genes: LOXL2

1862. draw_prot_Q9Y4K4
   95.039 prot_pool → prot_Q9Y4K4  (extracellular)
   Genes: MAP4K5

1863. draw_prot_Q9Y4X1
   59.9255 prot_pool → prot_Q9Y4X1  (extracellular)
   Genes: UGT2A1

1864. draw_prot_Q9Y530
   17.0245 prot_pool → prot_Q9Y530  (extracellular)
   Genes: OARD1

1865. draw_prot_Q9Y535
   22.9176 prot_pool → prot_Q9Y535  (extracellular)
   Genes: POLR3H

1866. draw_prot_Q9Y5B0
   104.399 prot_pool → prot_Q9Y5B0  (extracellular)
   Genes: CTDP1

1867. draw_prot_Q9Y5B8
   42.4913 prot_pool → prot_Q9Y5B8  (extracellular)
   Genes: NME7

1868. draw_prot_Q9Y5K8
   28.2625 prot_pool → prot_Q9Y5K8  (extracellular)
   Genes: ATP6V1D

1869. draw_prot_Q9Y5P4
   70.8341 prot_pool → prot_Q9Y5P4  (extracellular)
   Genes: CERT1

1870. draw_prot_Q9Y5P6
   39.8341 prot_pool → prot_Q9Y5P6  (extracellular)
   Genes: GMPPB

1871. draw_prot_Q9Y5P8
   65.0602 prot_pool → prot_Q9Y5P8  (extracellular)
   Genes: ENSG00000167393

1872. draw_prot_Q9Y5Q0
   51.1446 prot_pool → prot_Q9Y5Q0  (extracellular)
   Genes: FADS3

1873. draw_prot_Q9Y5S2
   194.314 prot_pool → prot_Q9Y5S2  (extracellular)
   Genes: CDC42BPB

1874. draw_prot_Q9Y5X9
   56.794 prot_pool → prot_Q9Y5X9  (extracellular)
   Genes: LIPG

1875. draw_prot_Q9Y600
   55.0228 prot_pool → prot_Q9Y600  (extracellular)
   Genes: CSAD

1876. draw_prot_Q9Y617
   40.4223 prot_pool → prot_Q9Y617  (extracellular)
   Genes: PSAT1

1877. draw_prot_Q9Y672
   58.1801 prot_pool → prot_Q9Y672  (extracellular)
   Genes: ALG6

1878. draw_prot_Q9Y673
   36.9458 prot_pool → prot_Q9Y673  (extracellular)
   Genes: ALG5

1879. draw_prot_Q9Y6A9
   11.8047 prot_pool → prot_Q9Y6A9  (extracellular)
   Genes: SPCS1

1880. draw_prot_Q9Y6E0
   49.3075 prot_pool → prot_Q9Y6E0  (extracellular)
   Genes: STK24

1881. draw_prot_Q9Y6J8
   35.8179 prot_pool → prot_Q9Y6J8  (extracellular)
   Genes: STYXL1

1882. draw_prot_Q9Y6K0
   46.5531 prot_pool → prot_Q9Y6K0  (extracellular)
   Genes: CEPT1

1883. draw_prot_Q9Y6K8
   63.3324 prot_pool → prot_Q9Y6K8  (extracellular)
   Genes: AK5

1884. draw_prot_Q9Y6M4
   51.388 prot_pool → prot_Q9Y6M4  (extracellular)
   Genes: CSNK1G3

1885. draw_prot_Q9Y6M9
   21.8307 prot_pool → prot_Q9Y6M9  (extracellular)
   Genes: NDUFB9

1886. draw_prot_Q9Y6R4
   181.683 prot_pool → prot_Q9Y6R4  (extracellular)
   Genes: MAP3K4

1887. draw_prot_Q9Y6W6
   52.6417 prot_pool → prot_Q9Y6W6  (extracellular)
   Genes: DUSP10